Ubiquinone and other terpenoid-quinone biosynthesis in Escherichia coli BW25113
Subsystem of AGORA2 Escherichia coli BW25113, a genome-scale metabolic model of Escherichia coli BW25113, version 2.01. It holds 28 reactions and 15 genes.

1. oxidoreductase, EC 1.14.13.-
   2-Octaprenyl-3-methyl-6-methoxy-1,4-benzoquinone + Nicotinamide adenine dinucleotide phosphate - reduced + O2 → Water + Nicotinamide adenine dinucleotide phosphate + 2-Octaprenyl-3-methyl-5-hydroxy-6-methoxy-1,4-benzoquinone  (cytosol)
   Genes: BW25113_RS03435

2. 3-demethylubiquinone-9 3-o-methyltransferase, EC 2.1.1.64
   S-Adenosyl-L-methionine + 2-Octaprenyl-3-methyl-5-hydroxy-6-methoxy-1,4-benzoquinone ⇌ S-Adenosyl-L-homocysteine + Ubiquinone-8  (cytosol)
   Genes: BW25113_RS11655

3. S-adenosylmethione,2-demthylmenaquinone methyltransferase (menaquinone 7)
   S-Adenosyl-L-homocysteine + Menaquinol 7 + Nicotinamide adenine dinucleotide phosphate → 2-Demethylmenaquinone 7 + S-Adenosyl-L-methionine + Nicotinamide adenine dinucleotide phosphate - reduced  (cytosol)

4. 1,4-dihydroxy-2-naphthoate polyprenyltransferase, EC 2.5.1.74
   2-Demethylmenaquinone 7 + Carbon dioxide + Nicotinamide adenine dinucleotide - reduced + Diphosphate → 1,4-Dihydroxy-2-naphthoate + all-trans-Heptaprenyl diphosphate + Nicotinamide adenine dinucleotide  (cytosol)

5. 1,4-dihydroxy-2-naphthoate octaprenyltransferase
   1,4-Dihydroxy-2-naphthoate + all-trans-Octaprenyl diphosphate → 2-Demethylmenaquinone 8 + Carbon dioxide + proton + Diphosphate  (cytosol)

6. S-adenosylmethione:2-demthylmenaquinone methyltransferase (menaquinone 8)
   2-Demethylmenaquinone 8 + S-Adenosyl-L-methionine ⇌ S-Adenosyl-L-homocysteine + proton + Menaquinone 8  (cytosol)

7. 1,4-dihydroxy-2-naphthoate octaprenyltransferase, EC 2.5.1.74
   1,4-Dihydroxy-2-naphthoate + proton + all-trans-Octaprenyl diphosphate → 2-Demethylmenaquinol 8 + Carbon dioxide + Diphosphate  (cytosol)

8. S-adenosylmethione:2-demthylmenaquinole methyltransferase (menaquinone 8), EC 2.1.1.163
   2-Demethylmenaquinol 8 + S-Adenosyl-L-methionine → S-Adenosyl-L-homocysteine + proton + Menaquinol 8  (cytosol)

9. 3-Dimethylubiquinonol 3-methyltransferase, EC 2.1.1.64
   2-Octaprenyl-3-methyl-5-hydroxy-6-methoxy-1,4-benzoquinol + S-Adenosyl-L-methionine → S-Adenosyl-L-homocysteine + proton + Ubiquinol-8  (cytosol)

10. 2-octaprenyl-6-hydroxyphenol methylase, EC 2.1.1.222, 2.1.1.64
   2-Octaprenyl-6-hydroxyphenol + S-Adenosyl-L-methionine → 2-Octaprenyl-6-methoxyphenol + S-Adenosyl-L-homocysteine + proton  (cytosol)
   Genes: BW25113_RS11655

11. 2-octaprenyl-6-methoxyphenol hydroxylase, EC 1.14.13.-
   2-Octaprenyl-6-methoxyphenol + O2 → 2-Octaprenyl-6-methoxy-1,4-benzoquinone + Water  (cytosol)
   Genes: BW25113_RS15115

12. 2-octaprenyl-6-methoxyphenol hydroxylase (anaerobic), EC 1.14.13.-
   2-Octaprenyl-6-methoxyphenol + 2 ATP + 3 Water + Nicotinamide adenine dinucleotide → 2-Octaprenyl-6-methoxy-1,4-benzoquinol + 2 ADP + 3 proton + Nicotinamide adenine dinucleotide - reduced + 2 hydrogenphosphate  (cytosol)

13. 2-Octaprenyl-6-methoxy-benzoquinol methylase, EC 2.1.1.201
   2-Octaprenyl-6-methoxy-1,4-benzoquinol + S-Adenosyl-L-methionine → 2-Octaprenyl-3-methyl-6-methoxy- 1,4-benzoquinol + S-Adenosyl-L-homocysteine + proton  (cytosol)

14. 2-Octaprenyl-3-methyl-6-methoxy-1,4-benzoquinol hydroxylase (anaerobic), EC 1.14.13.-
   2-Octaprenyl-3-methyl-6-methoxy- 1,4-benzoquinol + 2 ATP + 3 Water + Nicotinamide adenine dinucleotide → 2-Octaprenyl-3-methyl-5-hydroxy-6-methoxy-1,4-benzoquinol + 2 ADP + 3 proton + Nicotinamide adenine dinucleotide - reduced + 2 hydrogenphosphate  (cytosol)

15. Chorismate pyruvate lyase, EC 4.1.3.40
   chorismate → 4-hydroxybenzoate + Pyruvate  (cytosol)
   Genes: BW25113_RS20975

16. Hydroxybenzoate octaprenyltransferase, EC 2.5.1.39
   4-hydroxybenzoate + all-trans-Octaprenyl diphosphate → 3-Octaprenyl-4-hydroxybenzoate + Diphosphate  (cytosol)
   Genes: BW25113_RS20980

17. Octaprenyl-hydroxybenzoate decarboxylase, EC 4.1.1.-
   3-Octaprenyl-4-hydroxybenzoate + proton → 2-Octaprenylphenol + Carbon dioxide  (cytosol)
   Genes: BW25113_RS19940 or BW25113_RS12070

18. R04987, EC 1.14.13.-
   2-Octaprenylphenol + proton + Nicotinamide adenine dinucleotide phosphate - reduced + O2 → 2-Octaprenyl-6-hydroxyphenol + Water + Nicotinamide adenine dinucleotide phosphate  (cytosol)
   Genes: BW25113_RS19910

19. 2-Octaprenylphenol hydroxylase (anaerobic)
   2-Octaprenylphenol + 2 ATP + 3 Water + Nicotinamide adenine dinucleotide → 2-Octaprenyl-6-hydroxyphenol + 2 ADP + 3 proton + Nicotinamide adenine dinucleotide - reduced + 2 hydrogenphosphate  (cytosol)

20. 2 succinyl 6 hydroxy 2 4 cyclohexadiene 1 carboxylate synthase, EC 4.2.99.20, 2.2.1.9
   2-Oxoglutarate + proton + Isochorismate ⇌ 2-Succinyl-6-hydroxy-2,4-cyclohexadiene-1-carboxylate + Carbon dioxide + Pyruvate  (cytosol)

21. O-succinylbenzoate-CoA synthase, EC 4.2.1.-
   2-Succinyl-6-hydroxy-2,4-cyclohexadiene-1-carboxylate → Water + o-Succinylbenzoate  (cytosol)
   Genes: BW25113_RS11815

22. o-succinylbenzoate-CoA ligase, EC 6.2.1.26
   ATP + Coenzyme A + o-Succinylbenzoate → AMP + Diphosphate + O-Succinylbenzoyl-CoA  (cytosol)
   Genes: BW25113_RS11810

23. 1,4-dihydroxy-2-naphthoyl-CoA synthase
   proton + O-Succinylbenzoyl-CoA → 1,4-Dihydroxy-2-naphthoyl-CoA + Water  (cytosol)
   Genes: BW25113_RS11820

24. 1,4-dihydroxy-2-naphthoyl-CoA hydrolase
   1,4-Dihydroxy-2-naphthoyl-CoA + Water → Coenzyme A + 1,4-Dihydroxy-2-naphthoate + proton  (cytosol)

25. naphthoate synthase, EC 4.1.3.36
   O-Succinylbenzoyl-CoA → Coenzyme A + 1,4-Dihydroxy-2-naphthoate  (cytosol)
   Genes: BW25113_RS11820

26. isochorismate synthase, EC 5.4.99.6
   chorismate ⇌ Isochorismate  (cytosol)
   Genes: BW25113_RS11835 or BW25113_RS03085 or BW25113_RS11835

27. 2-succinyl-5-enolpyruvyl-6-hydroxy-3-cyclohexene-1-carboxylic-acid synthase, EC 2.2.1.9
   2-Oxoglutarate + proton + Isochorismate → 2-Succinyl-5-enolpyruvyl-6-hydroxy-3-cyclohexene-1-carboxylate + Carbon dioxide  (cytosol)
   Genes: BW25113_RS11830

28. 2-succinyl-6-hydroxy-2,4-cyclohexadiene-1-carboxylate synthase, EC 4.2.99.20
   2-Succinyl-5-enolpyruvyl-6-hydroxy-3-cyclohexene-1-carboxylate → 2-Succinyl-6-hydroxy-2,4-cyclohexadiene-1-carboxylate + Pyruvate  (cytosol)
   Genes: BW25113_RS11825